Genome-scale model of Yarrowia lipolytica W29 (yhong075-sketch/iyali26_gem): Citrate cycle (TCA cycle)
Organism: Yarrowia lipolytica
17 reactions and 23 genes.

1. citrate to cis-aconitate(3-), EC 4.2.1.4, 4.2.1.-
   citrate ⇌ H2O + cis-aconitate  (mitochondria)
   Genes: YALI1_D11984g or YALI1_E17935g

2. spontaneous cis-aconitate(3-) to trans-aconitate, EC 5.3.3.7
   cis-aconitate ⇌ trans-aconitate + 3 H+_p+1  (mitochondria)

3. isocitrate dehydrogenase, EC 1.1.1.42
   NADP(+)_C21H28N7O17P3 + isocitrate ⇌ CO2 + NADPH + 2-oxoglutarate + H+_p+1  (mitochondria)
   Genes: YALI1_F06197g

4. oxoglutarate dehydrogenase (lipoamide), EC 1.2.4.2, 1.8.1.4, 2.3.1.61
   2-oxoglutarate + lipoamide → CO2 + S(8)-succinyldihydrolipoamide  (mitochondria)
   Genes: COBRAProtein548 and YALI1_E20192g and YALI1_D26360g

5. oxoglutarate dehydrogenase (dihydrolipoamide S-succinyltransferase), EC 2.3.1.61, 1.8.1.4
   CoA + S(8)-succinyldihydrolipoamide → succinyl-CoA + dihydrolipoamide  (mitochondria)
   Genes: COBRAProtein548 and YALI1_E20192g and YALI1_D26360g

6. succinate-CoA ligase (ADP-forming), EC 6.2.1.5
   phosphate + succinyl-CoA + ADP ⇌ ATP + CoA + succinate  (mitochondria)
   Genes: YALI1_D05873g and COBRAProtein458

7. succinate dehydrogenase (ubiquinone-9), EC 1.3.5.1
   ubiquinone-9 + succinate ⇌ ubiquinol-9 + fumarate  (mitochondria)
   Genes: YALI1_A14721g and YALI1_D14260g and YALI1_E35082g and YALI1_D30256g

8. fumarase, EC 4.2.1.2
   H2O + fumarate ⇌ (S)-malate  (mitochondria)
   Genes: YALI1_C09033g

9. citrate to cis-aconitate(3-), cytoplasmic, EC 4.2.1.4, 4.2.1.-
   citrate ⇌ H2O + cis-aconitate  (cytoplasm)
   Genes: YALI1_D11984g

10. spontaneous cis-aconitate(3-) to trans-aconitate, EC 5.3.3.7
   cis-aconitate ⇌ trans-aconitate + 3 H+_p+1  (cytoplasm)

11. pyruvate carboxylase, EC 6.4.1.1
   pyruvate + ATP + bicarbonate + H+_p+1 → phosphate + ADP + oxaloacetate  (cytoplasm)
   Genes: YALI1_C33152g or COBRAProtein153

12. fumarase, cytoplasmic, EC 4.2.1.2
   H2O + fumarate ⇌ (S)-malate  (cytoplasm)
   Genes: YALI1_C09033g

13. isocitrate dehydrogenase (NAD+), EC 1.1.1.41
   NAD + isocitrate → NADH + CO2 + 2-oxoglutarate  (mitochondria)
   Genes: YALI1_E06015g and YALI1_D08082g

14. isocitrate dehydrogenase (NADP), EC 1.1.1.42
   NADP(+)_C21H28N7O17P3 + isocitrate → NADPH + 2-oxoglutarate + CO2 + H+_p+1  (cytoplasm)
   Genes: YALI1_F06197g

15. isocitrate dehydrogenase (NADP+), peroxisomal, EC 1.1.1.42
   isocitrate + NADP(+)_C21H28N7O17P3 → 2-oxoglutarate + CO2 + NADPH + H+_p+1  (peroxisome)
   Genes: YALI1_F06197g

16. pyruvate dehydrogenase, EC 1.2.4.1, 1.8.1.4, 2.3.1.12
   pyruvate + NAD + CoA → NADH + CO2 + acetyl-CoA  (mitochondria)
   Genes: COBRAProtein598 and YALI1_F27556g and YALI1_D26360g and YALI1_B13179g and YALI1_D30618g

17. ATP-citrate lyase, EC 2.3.3.8
   CoA + ATP + citrate → phosphate + acetyl-CoA + ADP + oxaloacetate  (cytoplasm)
   Genes: COBRAProtein953 or YALI1_D32268g

Genes: YALI1_D11984g, YALI1_E17935g, YALI1_C09033g, YALI1_E06015g, YALI1_D08082g, YALI1_F06197g, COBRAProtein548, YALI1_E20192g, YALI1_D26360g, YALI1_C33152g, COBRAProtein153, COBRAProtein598, YALI1_F27556g, YALI1_B13179g, YALI1_D30618g, YALI1_A14721g, YALI1_D14260g, YALI1_E35082g, YALI1_D30256g, YALI1_D05873g, COBRAProtein458, COBRAProtein953, YALI1_D32268g